One subsystem of 471876.6 (emmamglass/Bacterial_Pathogens_GENRE_Database), a genome-scale metabolic model of Streptococcus pyogenes NZ131: 15 reactions and 11 genes.
The model file names no subsystems; reactions are grouped by the subsystem or pathway that their identifiers have in BiGG, VMH, KEGG or MetaCyc, so a group may be only a fragment of its pathway.
The model names genes by KEGG entries, such as rum:CK1_06990. These are probably homologs, not this organism's own genes.

- ATP + 5-Formyltetrahydrofolate => ADP + Phosphate + 5-10-Methenyltetrahydrofolate in the cytosol. 5-Formyltetrahydrofolate Cyclo-Ligase (EC 6.3.3.2), encoded by rum:CK1_06990.
- N-Formyl-GAR + 2 H+ + Tetrahydrofolate <=> 5-10-Methenyltetrahydrofolate + GAR + H2O in the cytosol. N2-Formyl-N1-(5-phospho-D-ribosyl)glycinamide formyltransferase (EC 2.1.2.2), encoded by soz:Spy49_0024.
- 5-Formiminotetrahydrofolate + 2 H+ <=> NH3 + 5-10-Methenyltetrahydrofolate in the cytosol. 5-Formiminotetrahydrofolate ammonia-lyase (cyclizing) (EC 4.3.1.4), encoded by acf:AciM339_1462.
- H+ + 10-Formyltetrahydrofolate <=> H2O + 5-10-Methenyltetrahydrofolate in the cytosol. Methenyltetrahydrofolate Cyclohydrolase (EC 3.5.4.9), encoded by spg:SpyM3_1157.
- NADPH + 5-10-Methenyltetrahydrofolate <=> NADP + 5-10-Methylenetetrahydrofolate in the cytosol. Methylenetetrahydrofolate Dehydrogenase (Nadp+) (EC 1.5.1.5), encoded by spg:SpyM3_1157.
- 2 Reducedferredoxin + 2 H+ + 5-10-Methylenetetrahydrofolate <=> 2 Oxidizedferredoxin + 5-Methyltetrahydrofolate in the cytosol. 5-methyltetrahydrofolate:ferredoxin oxidoreductase (EC 1.5.7.1), no gene assigned.
- L-Glutamate + 5-Formyltetrahydrofolate => N-Formyl-L-glutamate + H+ + Tetrahydrofolate in the cytosol. 5-Formyltetrahydrofolate:L-glutamate N-formiminotransferase (EC 2.1.2.5), encoded by acf:AciM339_1462 or spg:SpyM3_1774.
- L-Methionyl-tRNA + 10-Formyltetrahydrofolate <=> N-Formylmethionyl-tRNA + H+ + Tetrahydrofolate in the cytosol. 10-Formyltetrahydrofolate:L-methionyl-tRNA N-formyltransferase (EC 2.1.2.9), encoded by soz:Spy49_1261c or eat:EAT1b_2867 or esi:Exig_1926.
- Formate + ATP + Tetrahydrofolate <=> ADP + Phosphate + 10-Formyltetrahydrofolate in the cytosol. Formate--Tetrahydrofolate Ligase (EC 6.3.4.3), encoded by soz:Spy49_1727 or soz:Spy49_0959c.
- Folate + 2 NADPH + 2 H+ <=> 2 NADP + Tetrahydrofolate in the cytosol. 5,6,7,8-Tetrahydrofolate:Nadp+ Oxidoreductase (EC 1.5.1.3), encoded by spg:SpyM3_0602.
- NADP + Tetrahydrofolate <=> NADPH + H+ + Dihydrofolate in the cytosol. 5,6,7,8-tetrahydrofolate:NADP+ oxidoreductase (EC 1.5.1.3), encoded by spg:SpyM3_0602.
- NAD + Dihydrofolate <=> NADH + H+ + Folate in the cytosol. Dihydrofolate:NAD+ oxidoreductase (EC 1.5.1.3), encoded by spg:SpyM3_0602.
- 2 NAD + Tetrahydrofolate <=> 2 NADH + 2 H+ + Folate in the cytosol. 5,6,7,8-Tetrahydrofolate:NAD+ oxidoreductase (EC 1.5.1.3), encoded by spg:SpyM3_0602.
- NADP + Dihydrofolate <=> NADPH + H+ + Folate in the cytosol. Dihydrofolate:NADP+ oxidoreductase (EC 1.5.1.3), encoded by spg:SpyM3_0602.
- NADH + H+ + Dihydrofolate <=> NAD + Tetrahydrofolate in the cytosol. 5,6,7,8-Tetrahydrofolate:NAD+ oxidoreductase (EC 1.5.1.3), encoded by spg:SpyM3_0602.

Subsystem: One carbon pool by folate